Metabolic pathways - Erysipelothrix piscisicarius (part 3 of 3)
KEGG pathway eri01100
Organism: Erysipelothrix piscisicarius (Prokaryotes > Bacteria > other Bacillota > Erysipelothrix)
Genes are placed on KEGG's reference pathway by orthology. The organism may not use every step.

## Further reactions
  dGDP <=> dGTP. dGTP + Pyruvate <=> dGDP + Phosphoenolpyruvate (R01858, EC 2.7.1.40). Catalysed by pyruvate kinase: pyk.
  dGDP <=> dGMP. ATP + dGMP <=> ADP + dGDP (R02090, EC 2.7.4.8). Catalysed by guanylate kinase: EEI45_05010.
  dCDP <=> dCMP. ATP + dCMP <=> ADP + dCDP (R01665, EC 2.7.4.25). Catalysed by CMP/dCMP kinase: EEI45_05405.
  L-Alanine <=> D-Alanine (R00401, EC 5.1.1.1). Catalysed by alanine racemase: alr (EEI45_01290).
  2,3-Dihydroxytoluene <=> 2-Hydroxy-6-keto-2,4-heptadienoate. 2,3-Dihydroxytoluene + Oxygen <=> 2-Hydroxy-6-keto-2,4-heptadienoate (R04089, EC 1.13.11.2). Catalysed by catechol 2,3-dioxygenase: EEI45_01540.
  L-Citrulline <=> L-Arginine. L-Arginine + H2O <=> L-Citrulline + Ammonia (R00552, EC 3.5.3.6). Catalysed by arginine deiminase: arcA (EEI45_06170).
  O-Phospho-L-serine <=> L-Cysteine. O-Phospho-L-serine + Hydrogen sulfide <=> L-Cysteine + Orthophosphate (R07274, EC 2.5.1.47). Catalysed by cysteine synthase: cysK.
  Thymidine <=> dTMP. ATP + Thymidine <=> ADP + dTMP (R01567, EC 2.7.1.21). Catalysed by thymidine kinase: EEI45_02120.
  dTTP <=> dTMP. dTTP + H2O <=> dTMP + Diphosphate (R11323, EC 3.6.1.-). Catalysed by nucleoside triphosphate pyrophosphatase: maf.
  Biotin <=> Biotinyl-5'-AMP. ATP + Biotin <=> Diphosphate + Biotinyl-5'-AMP (R01074, EC 6.3.4.15). Catalysed by BirA family transcriptional regulator, biotin operon repressor / biotin---[acetyl-CoA-carboxylase] ligase: EEI45_06395.
  Biotinyl-5'-AMP <=> Holo-[carboxylase]. Biotinyl-5'-AMP + Apo-[carboxylase] <=> AMP + Holo-[carboxylase] (R05145, EC 6.3.4.15). Catalysed by BirA family transcriptional regulator, biotin operon repressor / biotin---[acetyl-CoA-carboxylase] ligase: EEI45_06395.
  HCO3- <=> CO2. HCO3- + H+ <=> CO2 + H2O (R10092, EC 4.2.1.1). Catalysed by carbonic anhydrase: EEI45_05910.
  Tetrahydrobiopterin <=> 7,8-Dihydrobiopterin. Tetrahydrobiopterin + NADP+ <=> 7,8-Dihydrobiopterin + NADPH + H+ (R11765, EC 1.5.1.3). Catalysed by dihydrofolate reductase: EEI45_05190.
  N-Acetylneuraminate <=> N-Acetyl-D-mannosamine. N-Acetylneuraminate <=> N-Acetyl-D-mannosamine + Pyruvate (R01811, EC 4.1.3.3). Catalysed by N-acetylneuraminate lyase: EEI45_03925.
  Reduced FMN <=> FMN. Reduced FMN + NADP+ <=> FMN + NADPH + H+ (R05706, EC 1.5.1.38). Catalysed by FMN reductase (NADPH): EEI45_08505.
  Propanoate <=> Propanoyl phosphate. ATP + Propanoate <=> ADP + Propanoyl phosphate (R01353, EC 2.7.2.1). Catalysed by acetate kinase: EEI45_05555.
  D-Galactosamine 6-phosphate <=> D-Tagatose 6-phosphate. D-Galactosamine 6-phosphate + H2O <=> D-Tagatose 6-phosphate + Ammonia (R08365, EC 3.5.99.-). Catalysed by D-galactosamine 6-phosphate deaminase/isomerase: EEI45_03330.
  D-Tagatose 6-phosphate <=> D-Tagatose 1,6-bisphosphate. D-Tagatose 6-phosphate + ATP <=> D-Tagatose 1,6-bisphosphate + ADP (R03236, EC 2.7.1.11). Catalysed by 6-phosphofructokinase 1: pfkA; ATP-dependent phosphofructokinase / diphosphate-dependent phosphofructokinase: EEI45_04910.
  D-Tagatose 1,6-bisphosphate <=> D-Glyceraldehyde 3-phosphate. D-Tagatose 1,6-bisphosphate <=> Glycerone phosphate + D-Glyceraldehyde 3-phosphate (R01069, EC 4.1.2.40). Catalysed by D-tagatose-1,6-bisphosphate aldolase subunit GatZ/KbaZ: EEI45_03295.
  D-Tagatose 6-phosphate <=> D-Tagatose 1,6-bisphosphate. CTP + D-Tagatose 6-phosphate <=> CDP + D-Tagatose 1,6-bisphosphate (R03237, EC 2.7.1.11). Catalysed by 6-phosphofructokinase 1: pfkA.
  D-Tagatose 6-phosphate <=> D-Tagatose 1,6-bisphosphate. UTP + D-Tagatose 6-phosphate <=> UDP + D-Tagatose 1,6-bisphosphate (R03238, EC 2.7.1.11). Catalysed by 6-phosphofructokinase 1: pfkA.
  D-Tagatose 6-phosphate <=> D-Tagatose 1,6-bisphosphate. ITP + D-Tagatose 6-phosphate <=> IDP + D-Tagatose 1,6-bisphosphate (R03239, EC 2.7.1.11). Catalysed by 6-phosphofructokinase 1: pfkA.
  myo-Inositol 4-phosphate <=> myo-Inositol. myo-Inositol 4-phosphate + H2O <=> myo-Inositol + Orthophosphate (R01186, EC 3.1.3.25). Catalysed by myo-inositol-1(or 4)-monophosphatase: EEI45_00500.
  4-Aminobutyraldehyde <=> 4-Aminobutanoate. 4-Aminobutyraldehyde + NADP+ + H2O <=> 4-Aminobutanoate + NADPH + H+ (R01986, EC 1.2.1.3). Catalysed by aldehyde dehydrogenase (NAD+): EEI45_01865.
  4-Aminobutyraldehyde <=> 4-Aminobutanoate. 4-Aminobutyraldehyde + NAD+ + H2O <=> 4-Aminobutanoate + NADH + H+ (R02549, EC 1.2.1.3). Catalysed by aldehyde dehydrogenase (NAD+): EEI45_01865.
  3'-Phosphoadenylyl sulfate <=> Adenylyl sulfate. 3'-Phosphoadenylyl sulfate + H2O <=> Adenylyl sulfate + Orthophosphate (R00508, EC 3.1.3.7). Catalysed by bifunctional oligoribonuclease and PAP phosphatase NrnA: EEI45_05560.
  Galactitol <=> Galactitol 1-phosphate. Galactitol + Protein N(pi)-phospho-L-histidine <=> Galactitol 1-phosphate + Protein histidine (R05570, EC 2.7.1.200). Catalysed by galactitol PTS system EIIA component: EEI45_00935; galactitol PTS system EIIB component: EEI45_00930; galactitol PTS system EIIC component: EEI45_00940.
  sn-Glycerol 3-phosphate <=> Glycerone phosphate. sn-Glycerol 3-phosphate + NAD+ <=> Glycerone phosphate + NADH + H+ (R00842, EC 1.1.1.94). Catalysed by glycerol-3-phosphate dehydrogenase (NAD(P)+): EEI45_05415.
  sn-Glycerol 3-phosphate <=> Glycerone phosphate. sn-Glycerol 3-phosphate + NADP+ <=> Glycerone phosphate + NADPH + H+ (R00844, EC 1.1.1.94). Catalysed by glycerol-3-phosphate dehydrogenase (NAD(P)+): EEI45_05415.
  sn-Glycerol 3-phosphate <=> Glycerol. ATP + Glycerol <=> ADP + sn-Glycerol 3-phosphate (R00847, EC 2.7.1.30). Catalysed by glycerol kinase: glpK (EEI45_08240).
  sn-Glycerol 3-phosphate <=> 1-Acyl-sn-glycerol 3-phosphate. Acyl phosphate + sn-Glycerol 3-phosphate <=> 1-Acyl-sn-glycerol 3-phosphate + Orthophosphate (R12241, EC 2.3.1.275). Catalysed by acyl phosphate:glycerol-3-phosphate acyltransferase: plsY (EEI45_05485).
  1,2-Diacyl-sn-glycerol <=> Phosphatidate. ATP + 1,2-Diacyl-sn-glycerol <=> ADP + Phosphatidate (R02240, EC 2.7.1.107). Catalysed by diacylglycerol kinase (ATP): EEI45_00830, EEI45_06115.
  1,2-Diacyl-sn-glycerol <=> 1,2-Diacyl-3-alpha-D-glucosyl-sn-glycerol. UDP-glucose + 1,2-Diacyl-sn-glycerol <=> UDP + 1,2-Diacyl-3-alpha-D-glucosyl-sn-glycerol (R10850, EC 2.4.1.337). Catalysed by 1,2-diacylglycerol 3-alpha-glucosyltransferase: EEI45_06865.
  1,2-Diacyl-3-alpha-D-glucosyl-sn-glycerol <=> alpha-Kojibiosyldiacylglycerol. UDP-glucose + 1,2-Diacyl-3-alpha-D-glucosyl-sn-glycerol <=> UDP + alpha-Kojibiosyldiacylglycerol (R05164, EC 2.4.1.208). Catalysed by 1,2-diacylglycerol-3-alpha-glucose alpha-1,2-glucosyltransferase: EEI45_02345.
  N-Acetyl-D-glucosamine 6-phosphate <=> D-Glucosamine 6-phosphate. N-Acetyl-D-glucosamine 6-phosphate + H2O <=> D-Glucosamine 6-phosphate + Acetate (R02059, EC 3.5.1.25). Catalysed by N-acetylglucosamine-6-phosphate deacetylase: nagA (EEI45_07565).
  N-Acetyl-D-glucosamine 6-phosphate <=> N-Acetyl-D-mannosamine 6-phosphate (R02087, EC 5.1.3.9). Catalysed by N-acylglucosamine-6-phosphate 2-epimerase: EEI45_03210, EEI45_03955.
  N-Acetyl-D-glucosamine 6-phosphate <=> N-Acetylmuramic acid 6-phosphate. (R)-Lactate + N-Acetyl-D-glucosamine 6-phosphate <=> N-Acetylmuramic acid 6-phosphate + H2O (R08555, EC 4.2.1.126). Catalysed by N-acetylmuramic acid 6-phosphate etherase: murQ (EEI45_05870).
  Globotriaosylceramide <=> Globoside. H2O + Globoside <=> N-Acetyl-D-galactosamine + Globotriaosylceramide (R05963, EC 3.2.1.52). Catalysed by hexosaminidase: EEI45_03085.
  GM3 <=> GM2. GM2 + H2O <=> GM3 + N-Acetyl-D-galactosamine (R06004, EC 3.2.1.52). Catalysed by hexosaminidase: EEI45_03085.
  CDP-diacylglycerol <=> Phosphatidylglycerophosphate. CDP-diacylglycerol + sn-Glycerol 3-phosphate <=> CMP + Phosphatidylglycerophosphate (R01801, EC 2.7.8.5). Catalysed by CDP-diacylglycerol---glycerol-3-phosphate 3-phosphatidyltransferase: pgsA (EEI45_06710).
  Cardiolipin <=> Phosphatidylglycerol. 2 Phosphatidylglycerol <=> Cardiolipin + Glycerol (R07390, EC 2.7.8.-). Catalysed by cardiolipin synthase A/B: cls (EEI45_03535).
  D-Glucose 6-phosphate <=> D-Glucose. ATP + D-Glucose <=> ADP + D-Glucose 6-phosphate (R00299, EC 2.7.1.2). Catalysed by glucokinase: EEI45_03155, EEI45_05125.
  D-Glucose 6-phosphate <=> D-Fructose 6-phosphate (R00771, EC 5.3.1.9). Catalysed by glucose-6-phosphate isomerase: EEI45_01100.
  Lactosylceramide sulfate <=> Gangliotriaosylceramide-II3 sulfate. Gangliotriaosylceramide-II3 sulfate + H2O <=> Lactosylceramide sulfate + N-Acetyl-D-galactosamine (R12963, EC 3.2.1.52). Catalysed by hexosaminidase: EEI45_03085.
  Cys-Gly <=> Glycine + L-Cysteine. Cys-Gly + H2O <=> L-Cysteine + Glycine (R00899, EC 3.4.13.-). Catalysed by dipeptidase D: EEI45_06610.
  R-S-Cysteinylglycine <=> S-Substituted L-cysteine. R-S-Cysteinylglycine + H2O <=> S-Substituted L-cysteine + Glycine (R04951, EC 3.4.13.-). Catalysed by dipeptidase D: EEI45_06610.
  Peptide <=> L-Proline. Peptide + H2O <=> L-Proline + Peptide (R00135, EC 3.4.11.5). Catalysed by proline iminopeptidase: pip (EEI45_06285).
  4-Hydroxy-2-oxoglutarate <=> Glyoxylate. 4-Hydroxy-2-oxoglutarate <=> Pyruvate + Glyoxylate (R00470, EC 4.1.3.42). Catalysed by 2-dehydro-3-deoxyphosphogluconate aldolase / (4S)-4-hydroxy-2-oxoglutarate aldolase: EEI45_04050.
  L-Asparagine <=> L-Aspartate. ATP + L-Aspartate + Ammonia <=> AMP + Diphosphate + L-Asparagine (R00483, EC 6.3.1.1). Catalysed by aspartate--ammonia ligase: EEI45_00480.
  ITP <=> IMP. ITP + H2O <=> IMP + Diphosphate (R00720, EC 3.6.1.66). Catalysed by XTP/dITP diphosphohydrolase: rdgB.
  D-Ribose <=> D-Ribose 5-phosphate. ATP + D-Ribose <=> ADP + D-Ribose 5-phosphate (R01051, EC 2.7.1.15). Catalysed by ribokinase: EEI45_00430.
  ADP-ribose <=> D-Ribose 5-phosphate. ADP-ribose + H2O <=> AMP + D-Ribose 5-phosphate (R01054, EC 3.6.1.13, 3.6.1.-). Catalysed by ADP-ribose diphosphatase: EEI45_01705.
  Butanoylphosphate <=> Butanoyl-CoA. Butanoyl-CoA + Orthophosphate <=> CoA + Butanoylphosphate (R01174, EC 2.3.1.19). Catalysed by phosphate butyryltransferase: EEI45_02770.
  Butanoylphosphate <=> Butanoic acid. ATP + Butanoic acid <=> ADP + Butanoylphosphate (R01688, EC 2.7.2.7). Catalysed by butyrate kinase: buk (EEI45_02775).
  Imidazole-4-acetaldehyde <=> Imidazole-4-acetate. Imidazole-4-acetaldehyde + NAD+ + H2O <=> Imidazole-4-acetate + NADH + H+ (R04065, EC 1.2.1.3). Catalysed by aldehyde dehydrogenase (NAD+): EEI45_01865.
  Nicotinamide-beta-riboside <=> Nicotinamide. Nicotinamide-beta-riboside + Orthophosphate <=> Nicotinamide + alpha-D-Ribose 1-phosphate (R02294, EC 2.4.2.1). Catalysed by purine-nucleoside phosphorylase: deoD.
  Nicotinamide D-ribonucleotide <=> NAD+. ATP + Nicotinamide D-ribonucleotide <=> Diphosphate + NAD+ (R00137, EC 2.7.7.18). Catalysed by nicotinate-nucleotide adenylyltransferase: nadD.
  Deoxycytidine <=> Deoxyuridine. Deoxycytidine + H2O <=> Deoxyuridine + Ammonia (R02485, EC 3.5.4.5). Catalysed by cytidine deaminase: cdd.
  Deoxyuridine <=> dUMP. ATP + Deoxyuridine <=> ADP + dUMP (R02099, EC 2.7.1.21). Catalysed by thymidine kinase: EEI45_02120.
  Deoxyuridine <=> Uracil. Deoxyuridine + Orthophosphate <=> Uracil + 2-Deoxy-D-ribose 1-phosphate (R02484, EC 2.4.2.1). Catalysed by purine-nucleoside phosphorylase: deoD.
  (R)-S-Lactoylglutathione <=> Methylglyoxal. (R)-S-Lactoylglutathione <=> Glutathione + Methylglyoxal (R02530, EC 4.4.1.5). Catalysed by lactoylglutathione lyase: EEI45_01975.
  beta-D-Fructose 6-phosphate <=> alpha-D-Glucose 6-phosphate. alpha-D-Glucose 6-phosphate <=> beta-D-Fructose 6-phosphate (R02740, EC 5.3.1.9). Catalysed by glucose-6-phosphate isomerase: EEI45_01100.
  2-Deoxy-D-ribose 1-phosphate <=> 2-Deoxy-D-ribose 5-phosphate (R02749, EC 5.4.2.7). Catalysed by phosphopentomutase: EEI45_05765.
  2-Deoxy-D-ribose 5-phosphate <=> D-Glyceraldehyde 3-phosphate. 2-Deoxy-D-ribose 5-phosphate <=> D-Glyceraldehyde 3-phosphate + Acetaldehyde (R01066, EC 4.1.2.4). Catalysed by deoxyribose-phosphate aldolase: deoC (EEI45_05230).
  2-Deoxy-D-ribose 5-phosphate <=> Deoxyribose. 2-Deoxy-D-ribose 5-phosphate + ADP <=> Deoxyribose + ATP (R02750, EC 2.7.1.15). Catalysed by ribokinase: EEI45_00430.
  UDP-N-acetylmuramoyl-L-alanine <=> UDP-N-acetylmuramoyl-L-alanyl-D-glutamate. ATP + UDP-N-acetylmuramoyl-L-alanine + D-Glutamate <=> ADP + Orthophosphate + UDP-N-acetylmuramoyl-L-alanyl-D-glutamate (R02783, EC 6.3.2.9). Catalysed by UDP-N-acetylmuramoylalanine--D-glutamate ligase: murD (EEI45_07140).
  UDP-N-acetylmuramoyl-L-alanyl-gamma-D-glutamyl-L-lysine <=> UDPMurNAc(oyl-L-Ala-D-gamma-Glu-L-Lys-D-Ala-D-Ala). ATP + UDP-N-acetylmuramoyl-L-alanyl-gamma-D-glutamyl-L-lysine + D-Alanyl-D-alanine <=> ADP + Orthophosphate + UDPMurNAc(oyl-L-Ala-D-gamma-Glu-L-Lys-D-Ala-D-Ala) (R04573, EC 6.3.2.10). Catalysed by UDP-N-acetylmuramoyl-tripeptide--D-alanyl-D-alanine ligase: EEI45_06750.
  UDPMurNAc(oyl-L-Ala-D-gamma-Glu-L-Lys-D-Ala-D-Ala) <=> MurAc(oyl-L-Ala-D-gamma-Glu-L-Lys-D-Ala-D-Ala)-diphospho-undecaprenol. UDPMurNAc(oyl-L-Ala-D-gamma-Glu-L-Lys-D-Ala-D-Ala) + di-trans,poly-cis-Undecaprenyl phosphate <=> UMP + MurAc(oyl-L-Ala-D-gamma-Glu-L-Lys-D-Ala-D-Ala)-diphospho-undecaprenol (R05629, EC 2.7.8.13). Catalysed by phospho-N-acetylmuramoyl-pentapeptide-transferase: EEI45_07145.
  MurAc(oyl-L-Ala-D-gamma-Glu-L-Lys-D-Ala-D-Ala)-diphospho-undecaprenol <=> Undecaprenyl-diphospho-N-acetylmuramoyl-(N-acetylglucosamine)-L-alanyl-gamma-D-glutamyl-L-lysyl-D-alanyl-D-alanine. MurAc(oyl-L-Ala-D-gamma-Glu-L-Lys-D-Ala-D-Ala)-diphospho-undecaprenol + UDP-N-acetyl-alpha-D-glucosamine <=> Undecaprenyl-diphospho-N-acetylmuramoyl-(N-acetylglucosamine)-L-alanyl-gamma-D-glutamyl-L-lysyl-D-alanyl-D-alanine + UDP (R05662, EC 2.4.1.227). Catalysed by UDP-N-acetylglucosamine--N-acetylmuramyl-(pentapeptide) pyrophosphoryl-undecaprenol N-acetylglucosamine transferase: murG.
  XTP <=> Xanthosine 5'-phosphate. XTP + H2O <=> Xanthosine 5'-phosphate + Diphosphate (R02720, EC 3.6.1.66). Catalysed by XTP/dITP diphosphohydrolase: rdgB.
  Pantetheine <=> Pantetheine 4'-phosphate. ATP + Pantetheine <=> ADP + Pantetheine 4'-phosphate (R02971, EC 2.7.1.33). Catalysed by type III pantothenate kinase: EEI45_00990, EEI45_08290.
  3-Mercaptolactate <=> Mercaptopyruvate. 3-Mercaptolactate + NAD+ <=> Mercaptopyruvate + NADH + H+ (R03104, EC 1.1.1.27). Catalysed by L-lactate dehydrogenase: EEI45_01175.
  UDP-N-acetylmuramoyl-L-alanine <=> UDP-N-acetylmuramate. ATP + UDP-N-acetylmuramate + L-Alanine <=> ADP + Orthophosphate + UDP-N-acetylmuramoyl-L-alanine (R03193, EC 6.3.2.8). Catalysed by UDP-N-acetylmuramate--alanine ligase: murC (EEI45_07010).
  4-Trimethylammoniobutanal <=> 4-Trimethylammoniobutanoate. 4-Trimethylammoniobutanal + NAD+ + H2O <=> 4-Trimethylammoniobutanoate + NADH + H+ (R03283, EC 1.2.1.3). Catalysed by aldehyde dehydrogenase (NAD+): EEI45_01865.
  2',3'-Cyclic AMP <=> 3'-AMP. 2',3'-Cyclic AMP + H2O <=> 3'-AMP (R03537, EC 3.1.4.16). Catalysed by 2',3'-cyclic-nucleotide 2'-phosphodiesterase / 3'-nucleotidase: EEI45_07805; 2',3'-cyclic-nucleotide 2'-phosphodiesterase: EEI45_06695.
  3'-AMP <=> Adenosine. 3'-AMP + H2O <=> Adenosine + Orthophosphate (R01562, EC 3.1.3.6). Catalysed by 2',3'-cyclic-nucleotide 2'-phosphodiesterase / 3'-nucleotidase: EEI45_07805.
  2',3'-Cyclic UMP <=> 3'-UMP. 2',3'-Cyclic UMP + H2O <=> 3'-UMP (R03538, EC 3.1.4.16). Catalysed by 2',3'-cyclic-nucleotide 2'-phosphodiesterase / 3'-nucleotidase: EEI45_07805; 2',3'-cyclic-nucleotide 2'-phosphodiesterase: EEI45_06695.
  3'-UMP <=> Uridine. 3'-UMP + H2O <=> Uridine + Orthophosphate (R01877, EC 3.1.3.6). Catalysed by 2',3'-cyclic-nucleotide 2'-phosphodiesterase / 3'-nucleotidase: EEI45_07805.
  Carbamate <=> Carbamoyl phosphate. ATP + Carbamate <=> ADP + Carbamoyl phosphate (R01395, EC 2.7.2.2). Catalysed by carbamate kinase: arcC.
  D-Allose 6-phosphate <=> D-Allulose 6-phosphate (R09030, EC 5.3.1.6). Catalysed by ribose 5-phosphate isomerase B: rpiB.
  L-Selenocysteine <=> L-Alanine + Hydrogen selenide. L-Selenocysteine + Reduced acceptor <=> Hydrogen selenide + L-Alanine + Acceptor (R03599, EC 4.4.1.16). Catalysed by cysteine desulfurase / selenocysteine lyase: EEI45_07315.
  Glutaminyl-tRNA <=> L-Glutamyl-tRNA(Gln). Glutaminyl-tRNA + L-Glutamate + Orthophosphate + ADP <=> L-Glutamyl-tRNA(Gln) + L-Glutamine + ATP + H2O (R03905, EC 6.3.5.7). Catalysed by aspartyl-tRNA(Asn)/glutamyl-tRNA(Gln) amidotransferase subunit A: gatA (EEI45_03575); aspartyl-tRNA(Asn)/glutamyl-tRNA(Gln) amidotransferase subunit B: gatB (EEI45_03580); aspartyl-tRNA(Asn)/glutamyl-tRNA(Gln) amidotransferase subunit C: gatC (EEI45_03570).
  L-Glutamyl-tRNA(Gln) <=> L-Glutamate. ATP + L-Glutamate + tRNA(Gln) <=> AMP + Diphosphate + L-Glutamyl-tRNA(Gln) (R03651, EC 6.1.1.24). Catalysed by nondiscriminating glutamyl-tRNA synthetase: EEI45_01995.
  2',3'-Cyclic CMP <=> 3'-CMP. 2',3'-Cyclic CMP + H2O <=> 3'-CMP (R03929, EC 3.1.4.16). Catalysed by 2',3'-cyclic-nucleotide 2'-phosphodiesterase / 3'-nucleotidase: EEI45_07805; 2',3'-cyclic-nucleotide 2'-phosphodiesterase: EEI45_06695.
  3'-CMP <=> Cytidine. 3'-CMP + H2O <=> Cytidine + Orthophosphate (R02370, EC 3.1.3.6). Catalysed by 2',3'-cyclic-nucleotide 2'-phosphodiesterase / 3'-nucleotidase: EEI45_07805.
  Globoside <=> alpha-D-Galactosyl-(1->4)-beta-D-galactosyl-(1->4)-beta-D-glucosyl-(1<->1)-ceramide. alpha-D-Galactosyl-(1->4)-beta-D-galactosyl-(1->4)-beta-D-glucosyl-(1<->1)-ceramide + N-Acetyl-D-galactosamine <=> Globoside + H2O (R04184, EC 3.2.1.52). Catalysed by hexosaminidase: EEI45_03085.
  N-Acetyl-D-galactosaminyl-(N-acetylneuraminyl)-D-galactosyl-D-glucosylceramide <=> GM3. N-Acetyl-D-galactosaminyl-(N-acetylneuraminyl)-D-galactosyl-D-glucosylceramide + H2O <=> GM3 + N-Acetyl-D-galactosamine (R04586, EC 3.2.1.52). Catalysed by hexosaminidase: EEI45_03085.
  5-Hydroxyindoleacetaldehyde <=> 5-Hydroxyindoleacetate. 5-Hydroxyindoleacetaldehyde + NAD+ + H2O <=> 5-Hydroxyindoleacetate + H+ + NADH (R04903, EC 1.2.1.3). Catalysed by aldehyde dehydrogenase (NAD+): EEI45_01865.
  L-Selenocystathionine <=> Selenohomocysteine. L-Selenocystathionine + H2O <=> Selenohomocysteine + Ammonia + Pyruvate (R04941, EC 4.4.1.13). Catalysed by cysteine-S-conjugate beta-lyase: EEI45_04015.
  L-Selenomethionine <=> Selenomethionyl-tRNA(Met). ATP + L-Selenomethionine + tRNA(Met) <=> AMP + Diphosphate + Selenomethionyl-tRNA(Met) (R04773, EC 6.1.1.10). Catalysed by methionyl-tRNA synthetase: metG (EEI45_01750).
  GA2 <=> Lactosylceramide. GA2 + H2O <=> Lactosylceramide + N-Acetyl-D-galactosamine (R03492, EC 3.2.1.52). Catalysed by hexosaminidase: EEI45_03085.
  2',3'-Cyclic GMP <=> Guanosine 3'-phosphate. 2',3'-Cyclic GMP + H2O <=> Guanosine 3'-phosphate (R05135, EC 3.1.4.16). Catalysed by 2',3'-cyclic-nucleotide 2'-phosphodiesterase / 3'-nucleotidase: EEI45_07805; 2',3'-cyclic-nucleotide 2'-phosphodiesterase: EEI45_06695.
  Guanosine 3'-phosphate <=> Guanosine. Guanosine 3'-phosphate + H2O <=> Guanosine + Orthophosphate (R02148, EC 3.1.3.6). Catalysed by 2',3'-cyclic-nucleotide 2'-phosphodiesterase / 3'-nucleotidase: EEI45_07805.
  trans-3-Chloroacrylic acid <=> trans-3-Chloroallyl aldehyde. trans-3-Chloroallyl aldehyde + H2O <=> trans-3-Chloroacrylic acid + 2 H+ (R05237, EC 1.2.1.3). Catalysed by aldehyde dehydrogenase (NAD+): EEI45_01865.
  cis-3-Chloroacrylic acid <=> cis-3-Chloroallyl aldehyde. cis-3-Chloroallyl aldehyde + H2O <=> cis-3-Chloroacrylic acid + 2 H+ (R05238, EC 1.2.1.3). Catalysed by aldehyde dehydrogenase (NAD+): EEI45_01865.
  Chloroacetic acid <=> Chloroacetaldehyde. Chloroacetaldehyde + NAD+ + H2O <=> Chloroacetic acid + NADH + H+ (R05286, EC 1.2.1.3). Catalysed by aldehyde dehydrogenase (NAD+): EEI45_01865.
  4-Chlorocatechol <=> 5-Chloro-2-hydroxymuconic semialdehyde. 4-Chlorocatechol + Oxygen <=> 5-Chloro-2-hydroxymuconic semialdehyde (R05406, EC 1.13.11.2). Catalysed by catechol 2,3-dioxygenase: EEI45_01540.
  (R)-Lipoate <=> Lipoyl-AMP. ATP + (R)-Lipoate <=> Diphosphate + Lipoyl-AMP (R07770, EC 6.3.1.20). Catalysed by lipoate---protein ligase: EEI45_07740.
  N-Acetyl-D-galactosamine <=> N-Acetyl-D-galactosamine 6-phosphate. N-Acetyl-D-galactosamine + Protein N(pi)-phospho-L-histidine <=> N-Acetyl-D-galactosamine 6-phosphate + Protein histidine (R08366, EC 2.7.1.-). Catalysed by N-acetylgalactosamine PTS system EIIA component: EEI45_03325, EEI45_07580; N-acetylgalactosamine PTS system EIIB component: EEI45_03315; N-acetylgalactosamine PTS system EIIC component: EEI45_03310, EEI45_04060; N-acetylgalactosamine PTS system EIID component: EEI45_03305, EEI45_04065.
  D-Galactosamine <=> D-Galactosamine 6-phosphate. D-Galactosamine + Protein N(pi)-phospho-L-histidine <=> D-Galactosamine 6-phosphate + Protein histidine (R08367, EC 2.7.1.-). Catalysed by N-acetylgalactosamine PTS system EIIA component: EEI45_03325, EEI45_07580.
  scyllo-Inositol <=> 2,4,6/3,5-Pentahydroxycyclohexanone. scyllo-Inositol + NADP+ <=> 2,4,6/3,5-Pentahydroxycyclohexanone + NADPH + H+ (R09954, EC 1.1.1.-). Catalysed by scyllo-inositol 2-dehydrogenase (NADP+): EEI45_01790.
  (R)-Lipoate <=> Enzyme N6-(lipoyl)lysine. ATP + (R)-Lipoate + [Lipoyl-carrier protein]-L-lysine <=> Protein N6-(lipoyl)lysine + AMP + Diphosphate (R11143, EC 6.3.1.20). Catalysed by lipoate---protein ligase: EEI45_07740.
  (R)-Lipoate <=> Lipoylprotein. ATP + (R)-Lipoate + Glycine cleavage system H <=> Lipoylprotein + AMP + Diphosphate (R12433, EC 6.3.1.20). Catalysed by lipoate---protein ligase: EEI45_07740.
  Dihydrolipoate <=> Dihydrolipoyl-AMP. ATP + Dihydrolipoate <=> Dihydrolipoyl-AMP + Diphosphate (R12434). Catalysed by lipoate---protein ligase: EEI45_07740.

## Other genes on the map
  EEI45_03750: hypothetical protein [K02109]
  atpE (EEI45_03745): ATP synthase F0 subunit [K02110]
  EEI45_03760: F0F1 ATP synthase subunit alpha [K02111; EC 7.1.2.2, 7.2.2.1]
  atpD (EEI45_03770): F0F1 ATP synthase subunit beta [K02112; EC 7.1.2.2, 7.2.2.1]
  atpH (EEI45_03755): ATP synthase F1 subunit delta [K02113]
  atpC (EEI45_03775): ATP synthase F1 subunit epsilon [K02114]
  EEI45_03765: F0F1 ATP synthase subunit gamma [K02115]
  EEI45_04930: ATPase V [K02119]
  EEI45_04935: V-type ATP synthase subunit I [K02123]
  EEI45_04940: ATPase V [K02124]
  EEI45_07570: glucosamine-6-phosphate deaminase [K02564; EC 3.5.99.6]
  EEI45_06645: penicillin-binding protein 1A [K04478; EC 2.4.99.28]
  EEI45_06735: penicillin-binding protein [K05366; EC 2.4.99.28, 3.4.16.4]
  EEI45_06835: D-alanyl-D-alanine carboxypeptidase [K07258; EC 3.4.16.4]
  EEI45_02640: D-alanyl-D-alanine carboxypeptidase [K07260; EC 3.4.17.14]
  EEI45_07560: D-alanyl-D-alanine carboxypeptidase family protein [K07260; EC 3.4.17.14]
  EEI45_07150: penicillin-binding protein [K08724]

## Modules complete in this genome
  Cysteine biosynthesis, serine => cysteine (M00021)
  C10-C20 isoprenoid biosynthesis, bacteria (M00364)
  C1-unit interconversion, prokaryotes (M00140)
  Glycolysis, core module involving three-carbon compounds (M00002)
  PRPP biosynthesis, ribose-5P => PRPP (M00005)
  Glycolysis (Embden-Meyerhof pathway), glucose => pyruvate (M00001)
  Proline biosynthesis, glutamate => proline (M00015)
  Coenzyme A biosynthesis, pantothenate => CoA (M00120)
  F-type ATPase, prokaryotes and chloroplasts (M00157)
  Phosphate acetyltransferase-acetate kinase pathway, acetyl-CoA => acetate (M00579)
  Pyruvate oxidation, pyruvate => acetyl-CoA (M00307)
  UDP-L-FucNAc biosynthesis, UDP-GlcNAc => UDP-L-FucNAc (M00923)

## Related pathways
  Glycolysis / Gluconeogenesis; Citrate cycle (TCA cycle); Pentose phosphate pathway; Pentose and glucuronate interconversions; Fructose and mannose metabolism; Galactose metabolism; Fatty acid degradation; Oxidative phosphorylation; Arginine biosynthesis; Purine metabolism; Pyrimidine metabolism; Alanine, aspartate and glutamate metabolism; Glycine, serine and threonine metabolism; Cysteine and methionine metabolism; Valine, leucine and isoleucine degradation; Lysine biosynthesis; Lysine degradation; Arginine and proline metabolism; Carbapenem biosynthesis; Benzoate degradation; Tryptophan metabolism; Taurine and hypotaurine metabolism; Selenocompound metabolism; Cyanoamino acid metabolism; D-Amino acid metabolism; Glutathione metabolism; Starch and sucrose metabolism; Other glycan degradation; Amino sugar and nucleotide sugar metabolism; Streptomycin biosynthesis; O-Antigen nucleotide sugar biosynthesis; Exopolysaccharide biosynthesis; Peptidoglycan biosynthesis; Teichoic acid biosynthesis; Glycerolipid metabolism; Inositol phosphate metabolism; Glycerophospholipid metabolism; Sphingolipid metabolism; Pyruvate metabolism; Xylene degradation; Chloroalkane and chloroalkene degradation; Glyoxylate and dicarboxylate metabolism; Propanoate metabolism; Butanoate metabolism; One carbon pool by folate; Methane metabolism; Thiamine metabolism; Riboflavin metabolism; Nicotinate and nicotinamide metabolism; Pantothenate and CoA biosynthesis; Biotin metabolism; Lipoic acid metabolism; Folate biosynthesis; Terpenoid backbone biosynthesis; Nitrogen metabolism; Sulfur metabolism
